One subsystem of 1806053.29 (emmamglass/Bacterial_Pathogens_GENRE_Database), a genome-scale metabolic model of Corynebacterium diphtheriae bv. mitis: 13 reactions and 15 genes.
The model file names no subsystems; reactions are grouped by the subsystem or pathway that their identifiers have in BiGG, VMH, KEGG or MetaCyc, so a group may be only a fragment of its pathway.
The model names genes by KEGG entries, such as cdip:ERS451417_01663. These are probably homologs, not this organism's own genes.

- Succinyl-CoA + Dihydrolipoamide-E <-> S-Succinyldihydrolipoamide-E + CoA in the cytosol. 2-oxoacid dehydrogenase family protein (EC 2.3.1.61), encoded by cdip:ERS451417_01663.
- 3-Carboxy-1-hydroxypropyl-ThPP + Enzyme N6-(lipoyl)lysine <-> TPP + S-Succinyldihydrolipoamide-E in the cytosol. 2-oxoglutarate dehydrogenase E1 component, putative / oxoglutarate decarboxylase, putative / alpha-ketoglutaric dehydrogenase, putative (EC 1.2.4.2), encoded by cdi:DIP1002.
- 2-Oxoglutarate + TPP + H+ -> 3-Carboxy-1-hydroxypropyl-ThPP + CO2 in the cytosol. 2-Oxoglutarate Dehydrogenase E1 Component, Putative / Oxoglutarate Decarboxylase, Putative / Alpha-Ketoglutaric Dehydrogenase, Putative (EC 1.2.4.2), encoded by cdi:DIP1002.
- NAD + L-Malate <-> NADH + Oxaloacetate + H+ in the cytosol. Malate Dehydrogenase (Nad) (EC 1.1.1.299, 1.1.1.37), encoded by cdi:DIP1787.
- L-Malate + A <-> Oxaloacetate + AH2 in the cytosol. (S)-Malate:(acceptor) oxidoreductase (EC 1.1.5.4), encoded by cdd:CDCE8392_1411.
- H2O + Acetyl-CoA + Oxaloacetate -> CoA + H+ + Citrate in the cytosol. Citrate Synthase (EC 2.3.3.1, 2.3.3.16, 2.3.3.3), encoded by cdi:DIP0785.
- Citrate <-> H2O + cis-Aconitate in the cytosol. Aconitate Hydratase (EC 4.2.1.3, 4.2.1.4), encoded by cdp:CD241_1214.
- cis-Aconitate + H2O <-> Isocitrate in the cytosol. Aconitate Hydratase, Cytoplasmic, Putative / Citrate Hydro-Lyase/Aconitase, Putative (EC 4.2.1.3), encoded by cdp:CD241_1214.
- Isocitrate + NADP <-> NADPH + H+ + Oxalosuccinate in the cytosol. Isocitrate:Nadp+ Oxidoreductase (EC 1.1.1.42), encoded by cdw:CDPW8_0631.
- Oxalosuccinate + H+ -> CO2 + 2-Oxoglutarate in the cytosol. IDH (ambiguous) (EC 1.1.1.42, 4.1.1.-), encoded by cdw:CDPW8_0631.
- Q + Succinate <-> QH2 + Fumarate in the cytosol. Complex_II (EC 1.3.5.1), encoded by caba:SBC2_75270 or cdi:DIP0370 or cdi:DIP0372 or cdb:CDBH8_0311 or lpd:AYR62_15150.
- L-Malate <-> H2O + Fumarate in the cytosol. Fumarate Hydratase (EC 4.2.1.2), encoded by cde:CDHC02_0843.
- ATP + Pyruvate + H2CO3 -> ADP + Phosphate + Oxaloacetate + H+ in the cytosol. Pyruvic Carboxylase (EC 6.4.1.1), encoded by cdr:CDHC03_0571 or mkn:MKAN_23730.

Genes: cdw:CDPW8_0631, cdip:ERS451417_01663, cdi:DIP1787, cdd:CDCE8392_1411, caba:SBC2_75270, cdi:DIP0370, cdi:DIP0372, cdb:CDBH8_0311, lpd:AYR62_15150, cde:CDHC02_0843, cdi:DIP0785, cdp:CD241_1214, cdr:CDHC03_0571, mkn:MKAN_23730, cdi:DIP1002

Subsystem: Citrate cycle (TCA cycle)